Ether lipid metabolism in Parabacteroides goldsteinii (metagenomic species pangenome msp_0028)
Subsystem of Gut microbiome atlas model msp_0028, a genome-scale metabolic model of Parabacteroides goldsteinii (metagenomic species pangenome msp_0028). It holds 5 reactions.
The model file names no subsystems; reactions are grouped by the subsystem or pathway that their identifiers have in BiGG, VMH, KEGG or MetaCyc, so a group may be only a fragment of its pathway.

1. 1-Alkyl-2-acetyl-sn-glycero-3-phosphocholine acetohydrolase (rxn03077), EC 3.1.1.47
   H2O + 2-Acetyl-1-alkyl-sn-glycero-3-phosphocholine => Acetate + H+ + 1-Alkyl-sn-glycero-3-phosphocholine  (cytosol)

2. Acetyl-CoA:1-alkyl-sn-glycero-3-phosphate 2-O-acetyltransferase (rxn06664), EC 2.3.1.51
   Acyl-CoA + 1-Alkyl-sn-glycero-3-phosphate => CoA + 2-Acyl-1-alkyl-sn-glycero-3-phosphate  (cytosol)

3. Plasmenylethanolamine 2-acylhydrolase (rxn07256), EC 3.1.1.4
   H2O + Plasmenylethanolamine => Carboxylic acid + H+ + 1-Alkenylglycerophosphoethanolamine  (cytosol)

4. Plasmenylethanolamine ethanolamine phosphohydrolase (rxn07258), EC 3.1.4.3
   H2O + H+ + Plasmenylethanolamine => Phosphoethanolamine + 1-Alkenyl-2-acylglycerol  (cytosol)

5. Plasmanylcholine 2-acylhydrolase (rxn07264), EC 3.1.1.4
   H2O + 1-Radyl-2-acyl-sn-glycero-3-phosphocholine => Carboxylic acid + H+ + 1-Alkyl-sn-glycero-3-phosphocholine  (cytosol)